One subsystem of AGORA2 Acinetobacter baumannii Naval 81, a genome-scale metabolic model of Acinetobacter baumannii Naval 81, version 2.01: 182 reactions and 24 genes (part 1 of 2).

1. 14-methyl-hexa-decanoyl-ACP[acyl-carrier-protein] transferase, EC 2.3.1.180
   14-methyl-hexa-decanoyl-ACP + CoA <-> acyl carrier protein + fa12coa,Anteiso-C17:0 CoA Anteisoheptadecanoyl-CoA  (cytosol)
   Genes: ACINNAV81_RS07600 or ACINNAV81_RS22050

2. 2-methylbutanoyl-CoA[acyl-carrier-protein] transferase, EC 2.3.1.180
   2-methylbutanoyl-CoA(4-) + acyl carrier protein <-> 2-methylbutanoyl-ACP,2-methylbutyryl-ACP + CoA  (cytosol)
   Genes: ACINNAV81_RS07600 or ACINNAV81_RS22050

3. 12-methyl-tetra-decanoyl-ACP[acyl-carrier-protein] transferase, EC 2.3.1.180
   12-methyl-tetra-decanoyl-ACP + CoA <-> acyl carrier protein + fa4coa,Anteiso-C15:0 CoA Anteisopentadecanoyl-CoA  (cytosol)
   Genes: ACINNAV81_RS22050 or ACINNAV81_RS07600

4. 2-methylpropionyl-CoA[acyl-carrier-protein] transferase, EC 2.3.1.180
   acyl carrier protein + isobutyryl-CoA(4-) <-> 2-methylpropionyl-ACP,isobutyryl-ACP + CoA  (cytosol)
   Genes: ACINNAV81_RS07600 or ACINNAV81_RS22050

5. 14-methyl-pentadecanoyl-ACP[acyl-carrier-protein] transferase, EC 2.3.1.180
   14-methyl-pentadecanoyl-ACP + CoA <-> acyl carrier protein + fa6coa,Iso-C16:0 CoA Isohexadecanoyl-CoA  (cytosol)
   Genes: ACINNAV81_RS22050 or ACINNAV81_RS07600

6. 15-methyl-hexa-decanoyl-ACP[acyl-carrier-protein] transferase, EC 2.3.1.180
   15-methyl-hexa-decanoyl-ACP + CoA <-> acyl carrier protein + fa11coa, Iso-C17:0 CoA Isoheptadecanoyl-CoA  (cytosol)
   Genes: ACINNAV81_RS07600 or ACINNAV81_RS22050

7. 13-methyl-tetra-decanoyl-ACP[acyl-carrier-protein] transferase, EC 2.3.1.180
   13-methyl-tetra-decanoyl-ACP + CoA <-> acyl carrier protein + fa3coa,Iso-C15:0 CoA Isopentadecanoyl-CoA  (cytosol)
   Genes: ACINNAV81_RS07600 or ACINNAV81_RS22050

8. 12-methyl-tridecanoyl-ACP[acyl-carrier-protein] transferase, EC 2.3.1.180
   12-methyl-tridecanoyl-ACP + CoA <-> acyl carrier protein + fa1coa,Iso-C14:0 CoA Isotetradecanoyl-CoA  (cytosol)
   Genes: ACINNAV81_RS22050 or ACINNAV81_RS07600

9. 3-methylbutanoyl-CoA[acyl-carrier-protein] transferase, EC 2.3.1.180
   acyl carrier protein + Isovaleryl-CoA <-> 3-methylbutanoyl-ACP,isovaleryl-ACP + CoA  (cytosol)
   Genes: ACINNAV81_RS22050 or ACINNAV81_RS07600

10. hexadecanoyl-ACP[acyl-carrier-protein] transferase, EC 2.3.1.180
   CoA + Palmitoyl-ACP (n-C16:0ACP) <-> acyl carrier protein + Palmitoyl-CoA (n-C16:0CoA)  (cytosol)
   Genes: ACINNAV81_RS07600 or ACINNAV81_RS22050

11. stearyl-ACP[acyl-carrier-protein] transferase, EC 2.3.1.180
   CoA + Octadecanoyl-ACP (n-C18:0ACP) <-> acyl carrier protein + Stearoyl-CoA (n-C18:0CoA)  (cytosol)
   Genes: ACINNAV81_RS22050 or ACINNAV81_RS07600

12. tetradecanoyl-ACP[acyl-carrier-protein] transferase, EC 2.3.1.180
   CoA + Myristoyl-ACP (n-C14:0ACP) <-> acyl carrier protein + Tetradecanoyl-CoA (n-C14:0CoA)  (cytosol)
   Genes: ACINNAV81_RS22050 or ACINNAV81_RS07600

13. myristoyl-1-acylglycerol-3-phosphate O-acyltransferase, EC 2.3.1.51
   1-tetradecanoyl-sn-glycerol 3-phosphate + Tetradecanoyl-CoA (n-C14:0CoA) -> CoA + 1,2-ditetradecanoyl-sn-glycerol 3-phosphate  (cytosol)
   Genes: ACINNAV81_RS14605 or ACINNAV81_RS15840

14. CDP-diacylglycerol synthetase (n-C14:0), EC 2.7.7.41
   CTP + H+ + 1,2-ditetradecanoyl-sn-glycerol 3-phosphate -> CDP-1,2-ditetradecanoylglycerol + Diphosphate  (cytosol)
   Genes: ACINNAV81_RS10495

15. Phosphatidylglycerol synthase (n-C14:0), EC 2.7.8.5
   CDP-1,2-ditetradecanoylglycerol + Glycerol 3-phosphate -> CMP + H+ + Phosphatidylglycerophosphate (ditetradecanoyl, n-C14:0)  (cytosol)
   Genes: ACINNAV81_RS19810

16. phosphatidylglycerol phosphate phosphatase (n-C14:0), EC 3.1.3.27
   H2O + Phosphatidylglycerophosphate (ditetradecanoyl, n-C14:0) -> Phosphatidylglycerol (ditetradecanoyl, n-C14:0) + phosphate  (cytosol)
   Genes: ACINNAV81_RS0204890

17. myristoyl-cardiolipin synthase, EC 2.7.8.-
   2 Phosphatidylglycerol (ditetradecanoyl, n-C14:0) <-> cardiolipin (tetratetradecanoyl, n-C14:0) + Glycerol  (cytosol)
   Genes: ACINNAV81_RS09195 or ACINNAV81_RS15835

18. palmitoyl-cardiolipin synthase, EC 2.7.8.-
   2 Phosphatidylglycerol (dihexadecanoyl, n-C16:0) <-> cardiolipin (tetrahexadecanoyl, n-C16:0) + Glycerol  (cytosol)
   Genes: ACINNAV81_RS15835 or ACINNAV81_RS09195

19. stearoyl-cardiolipin synthase, EC 2.7.8.-
   2 Phosphatidylglycerol (dioctadecanoyl, n-C18:0) <-> cardiolipin (tetraoctadecanoyl, n-C18:0) + Glycerol  (cytosol)
   Genes: ACINNAV81_RS15835 or ACINNAV81_RS09195

20. anteisopentadecanoyl-cardiolipin synthase, EC 2.7.8.-
   2 Phosphatidylglycerol (12-methyl-tetradecanoyl, anteiso-C15) <-> cardiolipin (12-methyl-tetradecanoyl, anteiso-C15) + Glycerol  (cytosol)
   Genes: ACINNAV81_RS15835 or ACINNAV81_RS09195

21. anteisoheptadecanoyl-cardiolipin synthase, EC 2.7.8.-
   2 Phosphatidylglycerol (14-methyl-hexadecanoyl, anteiso-C17) <-> cardiolipin (14-methyl-hexadecanoyl, anteiso-C17) + Glycerol  (cytosol)
   Genes: ACINNAV81_RS09195 or ACINNAV81_RS15835

22. isotetradecanoyl-cardiolipin synthase, EC 2.7.8.-
   2 Phosphatidylglycerol (12-methyltridecanoyl, iso-C14) <-> cardiolipin (12-methyl-tridecanoyl, iso-C14) + Glycerol  (cytosol)
   Genes: ACINNAV81_RS15835 or ACINNAV81_RS09195

23. isopentadecanoyl-cardiolipin synthase, EC 2.7.8.-
   2 Phosphatidylglycerol (13-methyltetradecanoyl, iso-C15) <-> cardiolipin (13-methyl-tetradecanoyl, iso-C15) + Glycerol  (cytosol)
   Genes: ACINNAV81_RS09195 or ACINNAV81_RS15835

24. isohexadecanoyl-cardiolipin synthase, EC 2.7.8.-
   2 Phosphatidylglycerol (14-methylpentadecanoyl, iso-C16) <-> cardiolipin (14-methyl-pentadecanoyl, iso-C16) + Glycerol  (cytosol)
   Genes: ACINNAV81_RS09195 or ACINNAV81_RS15835

25. isoheptadecanoyl-cardiolipin synthase, EC 2.7.8.-
   2 Phosphatidylglycerol (15-methyl-hexadecanoyl, iso-C17) <-> cardiolipin (15-methyl-hexadecanoyl, iso-C17) + Glycerol  (cytosol)
   Genes: ACINNAV81_RS09195 or ACINNAV81_RS15835

26. Glycerol Kinase, EC 2.7.1.30
   ATP + Glycerol -> ADP + Glycerol 3-phosphate + H+  (cytosol)
   Genes: ACINNAV81_RS14185

27. glycerol-3-phosphate acyltransferase (C12:0), EC 2.3.1.15
   Dodecanoyl-ACP (n-C12:0ACP) + Glycerol 3-phosphate -> 1-acyl-sn-glycerol 3-phosphate(2-) + acyl carrier protein  (cytosol)
   Genes: ACINNAV81_RS16360

28. 1-tetradecanoyl-sn-glycerol 3-phosphate O-acyltransferase (n-C12:0), EC 2.3.1.51
   1-acyl-sn-glycerol 3-phosphate(2-) + Dodecanoyl-ACP (n-C12:0ACP) -> acyl carrier protein + 1,2-didodecanoyl-sn-glycerol 3-phosphate  (cytosol)
   Genes: ACINNAV81_RS15840 or ACINNAV81_RS14605

29. CDP-diacylglycerol synthetase (n-C12:0), EC 2.7.7.41
   CTP + H+ + 1,2-didodecanoyl-sn-glycerol 3-phosphate -> CDP-1,2-didodecanoylglycerol + Diphosphate  (cytosol)
   Genes: ACINNAV81_RS10495

30. Phosphatidylglycerol synthase (n-C12:0), EC 2.7.8.5
   CDP-1,2-didodecanoylglycerol + Glycerol 3-phosphate -> CMP + H+ + Phosphatidylglycerophosphate (didodecanoyl, n-C12:0)  (cytosol)
   Genes: ACINNAV81_RS19810

31. phosphatidylglycerol phosphate phosphatase (n-C14:0), EC 3.1.3.27
   H2O + Phosphatidylglycerophosphate (didodecanoyl, n-C12:0) -> Phosphatidylglycerol (didodecanoyl, n-C12:0) + phosphate  (cytosol)
   Genes: ACINNAV81_RS0204890

32. Phosphatidylserine syntase (n-C12:0), EC 2.7.8.8
   CDP-1,2-didodecanoylglycerol + L-serine -> CMP + H+ + phosphatidylserine (didodecanoyl, n-C12:0)  (cytosol)
   Genes: ACINNAV81_RS15985

33. Phosphatidylserine decarboxylase (n-C12:0), EC 4.1.1.65
   H+ + phosphatidylserine (didodecanoyl, n-C12:0) -> CO2 + phosphatidylethanolamine (didodecanoyl, n-C12:0)  (cytosol)
   Genes: ACINNAV81_RS17755

34. Lysophospholipase L1 (2-acylglycerophosphotidate, n-C12:0), EC 3.1.1.5
   1-acyl-sn-glycerol 3-phosphate(2-) + H2O -> laurate + Glycerol 3-phosphate + H+  (cytosol)
   Genes: ACINNAV81_RS11005 or ACINNAV81_RS10725 or ACINNAV81_RS11985 or ACINNAV81_RS12190

35. glycerol-3-phosphate acyltransferase (C14:0), EC 2.3.1.15
   Glycerol 3-phosphate + Myristoyl-ACP (n-C14:0ACP) -> 1-tetradecanoyl-sn-glycerol 3-phosphate + acyl carrier protein  (cytosol)
   Genes: ACINNAV81_RS16360

36. 1-tetradecanoyl-sn-glycerol 3-phosphate O-acyltransferase (n-C14:0), EC 2.3.1.51
   1-tetradecanoyl-sn-glycerol 3-phosphate + Myristoyl-ACP (n-C14:0ACP) -> acyl carrier protein + 1,2-ditetradecanoyl-sn-glycerol 3-phosphate  (cytosol)
   Genes: ACINNAV81_RS15840 or ACINNAV81_RS14605

37. Lysophospholipase L1 (2-acylglycerophosphotidate, n-C14:0), EC 3.1.1.5
   1-tetradecanoyl-sn-glycerol 3-phosphate + H2O -> Glycerol 3-phosphate + H+ + tetradecanoate (n-C14:0)  (cytosol)
   Genes: ACINNAV81_RS10725 or ACINNAV81_RS11985 or ACINNAV81_RS11005 or ACINNAV81_RS12190

38. glycerol-3-phosphate acyltransferase (C14:1), EC 2.3.1.15
   Glycerol 3-phosphate + cis-tetradec-7-enoyl-[acyl-carrier protein] (n-C14:1) -> 1-tetradec-7-enoyl-sn-glycerol 3-phosphate + acyl carrier protein  (cytosol)
   Genes: ACINNAV81_RS16360

39. 1-tetradec-7-enoyl-sn-glycerol 3-phosphate O-acyltransferase (n-C14:1), EC 2.3.1.51
   1-tetradec-7-enoyl-sn-glycerol 3-phosphate + cis-tetradec-7-enoyl-[acyl-carrier protein] (n-C14:1) -> acyl carrier protein + 1,2-ditetradec-7-enoyl-sn-glycerol 3-phosphate  (cytosol)
   Genes: ACINNAV81_RS14605 or ACINNAV81_RS15840

40. CDP-diacylglycerol synthetase (n-C14:1), EC 2.7.7.41
   CTP + H+ + 1,2-ditetradec-7-enoyl-sn-glycerol 3-phosphate -> CDP-1,2-ditetradec-7-enoylglycerol + Diphosphate  (cytosol)
   Genes: ACINNAV81_RS10495

41. Phosphatidylglycerol synthase (n-C14:1), EC 2.7.8.5
   CDP-1,2-ditetradec-7-enoylglycerol + Glycerol 3-phosphate -> CMP + H+ + Phosphatidylglycerophosphate (ditetradec-7-enoyl, n-C14:1)  (cytosol)
   Genes: ACINNAV81_RS19810

42. phosphatidylglycerol phosphate phosphatase (n-C14:1), EC 3.1.3.27
   H2O + Phosphatidylglycerophosphate (ditetradec-7-enoyl, n-C14:1) -> Phosphatidylglycerol (ditetradec-7-enoyl, n-C14:1) + phosphate  (cytosol)
   Genes: ACINNAV81_RS0204890

43. Phosphatidylserine syntase (n-C14:1), EC 2.7.8.8
   CDP-1,2-ditetradec-7-enoylglycerol + L-serine -> CMP + H+ + phosphatidylserine (ditetradec-7-enoyl, n-C14:1)  (cytosol)
   Genes: ACINNAV81_RS15985

44. Phosphatidylserine decarboxylase (n-C14:1), EC 4.1.1.65
   H+ + phosphatidylserine (ditetradec-7-enoyl, n-C14:1) -> CO2 + phosphatidylethanolamine (ditetradec-7-enoyl, n-C14:1)  (cytosol)
   Genes: ACINNAV81_RS17755

45. Lysophospholipase L1 (2-acylglycerophosphotidate, n-C14:1), EC 3.1.1.5
   1-tetradec-7-enoyl-sn-glycerol 3-phosphate + H2O -> Glycerol 3-phosphate + H+ + tetradecenoate (n-C14:1)  (cytosol)
   Genes: ACINNAV81_RS10725 or ACINNAV81_RS11985 or ACINNAV81_RS11005 or ACINNAV81_RS12190

46. glycerol-3-phosphate acyltransferase (C16:0), EC 2.3.1.15
   Glycerol 3-phosphate + Palmitoyl-ACP (n-C16:0ACP) -> 1-hexadecanoyl-sn-glycerol 3-phosphate + acyl carrier protein  (cytosol)
   Genes: ACINNAV81_RS16360

47. palmitoyl-1-acylglycerol-3-phosphate O-acyltransferase, EC 2.3.1.51
   1-hexadecanoyl-sn-glycerol 3-phosphate + Palmitoyl-CoA (n-C16:0CoA) -> CoA + 1,2-dihexadecanoyl-sn-glycerol 3-phosphate  (cytosol)
   Genes: ACINNAV81_RS14605 or ACINNAV81_RS15840

48. CDP-diacylglycerol synthetase (n-C16:0), EC 2.7.7.41
   CTP + H+ + 1,2-dihexadecanoyl-sn-glycerol 3-phosphate -> CDP-1,2-dihexadecanoylglycerol + Diphosphate  (cytosol)
   Genes: ACINNAV81_RS10495

49. Phosphatidylglycerol synthase (n-C16:0), EC 2.7.8.5
   CDP-1,2-dihexadecanoylglycerol + Glycerol 3-phosphate -> CMP + H+ + Phosphatidylglycerophosphate (dihexadecanoyl, n-C16:0)  (cytosol)
   Genes: ACINNAV81_RS19810

50. phosphatidylglycerol phosphate phosphatase (n-C16:0), EC 3.1.3.27
   H2O + Phosphatidylglycerophosphate (dihexadecanoyl, n-C16:0) -> Phosphatidylglycerol (dihexadecanoyl, n-C16:0) + phosphate  (cytosol)
   Genes: ACINNAV81_RS0204890

51. Phosphatidylserine syntase (n-C16:0), EC 2.7.8.8
   CDP-1,2-dihexadecanoylglycerol + L-serine -> CMP + H+ + phosphatidylserine (dihexadecanoyl, n-C16:0)  (cytosol)
   Genes: ACINNAV81_RS15985

52. Phosphatidylserine decarboxylase (n-C16:0), EC 4.1.1.65
   H+ + phosphatidylserine (dihexadecanoyl, n-C16:0) -> CO2 + phosphatidylethanolamine (dihexadecanoyl, n-C16:0)  (cytosol)
   Genes: ACINNAV81_RS17755

53. 1-hexadecanoyl-sn-glycerol 3-phosphate O-acyltransferase (n-C16:0), EC 2.3.1.51
   1-hexadecanoyl-sn-glycerol 3-phosphate + Palmitoyl-ACP (n-C16:0ACP) -> acyl carrier protein + 1,2-dihexadecanoyl-sn-glycerol 3-phosphate  (cytosol)
   Genes: ACINNAV81_RS14605 or ACINNAV81_RS15840

54. Lysophospholipase L1 (2-acylglycerophosphotidate, n-C16:0), EC 3.1.1.5
   1-hexadecanoyl-sn-glycerol 3-phosphate + H2O -> Glycerol 3-phosphate + H+ + Hexadecanoate (n-C16:0)  (cytosol)
   Genes: ACINNAV81_RS11985 or ACINNAV81_RS10725 or ACINNAV81_RS11005 or ACINNAV81_RS12190

55. glycerol-3-phosphate acyltransferase (C16:1), EC 2.3.1.15
   Glycerol 3-phosphate + cis-hexadec-9-enoyl-[acyl-carrier protein] (n-C16:1) -> 1-hexadec-9-enoyl-sn-glycerol 3-phosphate + acyl carrier protein  (cytosol)
   Genes: ACINNAV81_RS16360

56. 1-hexadec-7-enoyl-sn-glycerol 3-phosphate O-acyltransferase (n-C16:1), EC 2.3.1.51
   1-hexadec-9-enoyl-sn-glycerol 3-phosphate + cis-hexadec-9-enoyl-[acyl-carrier protein] (n-C16:1) -> acyl carrier protein + 1,2-dihexadec-9-enoyl-sn-glycerol 3-phosphate  (cytosol)
   Genes: ACINNAV81_RS15840 or ACINNAV81_RS14605

57. CDP-diacylglycerol synthetase (n-C16:1), EC 2.7.7.41
   CTP + H+ + 1,2-dihexadec-9-enoyl-sn-glycerol 3-phosphate -> CDP-1,2-dihexadec-9-enoylglycerol + Diphosphate  (cytosol)
   Genes: ACINNAV81_RS10495

58. Phosphatidylglycerol synthase (n-C16:1), EC 2.7.8.5
   CDP-1,2-dihexadec-9-enoylglycerol + Glycerol 3-phosphate -> CMP + H+ + Phosphatidylglycerophosphate (dihexadec-9-enoyl, n-C16:1)  (cytosol)
   Genes: ACINNAV81_RS19810

59. phosphatidylglycerol phosphate phosphatase (n-C16:1), EC 3.1.3.27
   H2O + Phosphatidylglycerophosphate (dihexadec-9-enoyl, n-C16:1) -> Phosphatidylglycerol (dihexadec-9-enoyl, n-C16:1) + phosphate  (cytosol)
   Genes: ACINNAV81_RS0204890

60. Phosphatidylserine syntase (n-C16:1), EC 2.7.8.8
   CDP-1,2-dihexadec-9-enoylglycerol + L-serine -> CMP + H+ + phosphatidylserine (dihexadec-9-enoyl, n-C16:1)  (cytosol)
   Genes: ACINNAV81_RS15985

61. Phosphatidylserine decarboxylase (n-C16:1), EC 4.1.1.65
   H+ + phosphatidylserine (dihexadec-9-enoyl, n-C16:1) -> CO2 + phosphatidylethanolamine (dihexadec-9enoyl, n-C16:1)  (cytosol)
   Genes: ACINNAV81_RS17755

62. Lysophospholipase L1 (2-acylglycerophosphotidate, n-C16:1), EC 3.1.1.5
   1-hexadec-9-enoyl-sn-glycerol 3-phosphate + H2O -> Glycerol 3-phosphate + H+ + Hexadecenoate (n-C16:1)  (cytosol)
   Genes: ACINNAV81_RS11005 or ACINNAV81_RS11985 or ACINNAV81_RS10725 or ACINNAV81_RS12190

63. glycerol-3-phosphate acyltransferase (C18:0), EC 2.3.1.15
   Glycerol 3-phosphate + Octadecanoyl-ACP (n-C18:0ACP) -> 1-octadecanoyl-sn-glycerol 3-phosphate + acyl carrier protein  (cytosol)
   Genes: ACINNAV81_RS16360

64. stearoyl-1-acylglycerol-3-phosphate O-acyltransferase, EC 2.3.1.51
   1-octadecanoyl-sn-glycerol 3-phosphate + Stearoyl-CoA (n-C18:0CoA) -> CoA + 1,2-dioctadecanoyl-sn-glycerol 3-phosphate  (cytosol)
   Genes: ACINNAV81_RS14605 or ACINNAV81_RS15840

65. CDP-diacylglycerol synthetase (n-C18:0), EC 2.7.7.41
   CTP + H+ + 1,2-dioctadecanoyl-sn-glycerol 3-phosphate -> CDP-1,2-dioctadecanoylglycerol + Diphosphate  (cytosol)
   Genes: ACINNAV81_RS10495

66. Phosphatidylglycerol synthase (n-C18:0), EC 2.7.8.5
   CDP-1,2-dioctadecanoylglycerol + Glycerol 3-phosphate -> CMP + H+ + Phosphatidylglycerophosphate (dioctadecanoyl, n-C18:0)  (cytosol)
   Genes: ACINNAV81_RS19810

67. phosphatidylglycerol phosphate phosphatase (n-C18:0), EC 3.1.3.27
   H2O + Phosphatidylglycerophosphate (dioctadecanoyl, n-C18:0) -> Phosphatidylglycerol (dioctadecanoyl, n-C18:0) + phosphate  (cytosol)
   Genes: ACINNAV81_RS0204890

68. Phosphatidylserine syntase (n-C18:0), EC 2.7.8.8
   CDP-1,2-dioctadecanoylglycerol + L-serine -> CMP + H+ + phosphatidylserine (dioctadecanoyl, n-C18:0)  (cytosol)
   Genes: ACINNAV81_RS15985

69. Phosphatidylserine decarboxylase (n-C18:0), EC 4.1.1.65
   H+ + phosphatidylserine (dioctadecanoyl, n-C18:0) -> CO2 + phosphatidylethanolamine (dioctadecanoyl, n-C18:0)  (cytosol)
   Genes: ACINNAV81_RS17755

70. 1-octadecanoyl-sn-glycerol 3-phosphate O-acyltransferase (n-C18:0), EC 2.3.1.51
   1-octadecanoyl-sn-glycerol 3-phosphate + Octadecanoyl-ACP (n-C18:0ACP) -> acyl carrier protein + 1,2-dioctadecanoyl-sn-glycerol 3-phosphate  (cytosol)
   Genes: ACINNAV81_RS15840 or ACINNAV81_RS14605

71. Lysophospholipase L1 (2-acylglycerophosphotidate, n-C18:0), EC 3.1.1.5
   1-octadecanoyl-sn-glycerol 3-phosphate + H2O -> Glycerol 3-phosphate + H+ + octadecanoate (n-C18:0)  (cytosol)
   Genes: ACINNAV81_RS10725 or ACINNAV81_RS11985 or ACINNAV81_RS11005 or ACINNAV81_RS12190

72. glycerol-3-phosphate acyltransferase (C18:1), EC 2.3.1.15
   Glycerol 3-phosphate + cis-octadec-11-enoyl-[acyl-carrier protein] (n-C18:1) -> 1-octadec-11-enoyl-sn-glycerol 3-phosphate + acyl carrier protein  (cytosol)
   Genes: ACINNAV81_RS16360

73. 1-octadec-7-enoyl-sn-glycerol 3-phosphate O-acyltransferase (n-C18:1), EC 2.3.1.51
   1-octadec-11-enoyl-sn-glycerol 3-phosphate + cis-octadec-11-enoyl-[acyl-carrier protein] (n-C18:1) -> acyl carrier protein + 1,2-dioctadec-11-enoyl-sn-glycerol 3-phosphate  (cytosol)
   Genes: ACINNAV81_RS15840 or ACINNAV81_RS14605

74. CDP-diacylglycerol synthetase (n-C18:1), EC 2.7.7.41
   CTP + H+ + 1,2-dioctadec-11-enoyl-sn-glycerol 3-phosphate -> CDP-1,2-dioctadec-11-enoylglycerol + Diphosphate  (cytosol)
   Genes: ACINNAV81_RS10495

75. Phosphatidylglycerol synthase (n-C18:1), EC 2.7.8.5
   CDP-1,2-dioctadec-11-enoylglycerol + Glycerol 3-phosphate -> CMP + H+ + Phosphatidylglycerophosphate (dioctadec-11-enoyl, n-C18:1)  (cytosol)
   Genes: ACINNAV81_RS19810

76. phosphatidylglycerol phosphate phosphatase (n-C18:1), EC 3.1.3.27
   H2O + Phosphatidylglycerophosphate (dioctadec-11-enoyl, n-C18:1) -> Phosphatidylglycerol (dioctadec-11-enoyl, n-C18:1) + phosphate  (cytosol)
   Genes: ACINNAV81_RS0204890

77. Phosphatidylserine syntase (n-C18:1), EC 2.7.8.8
   CDP-1,2-dioctadec-11-enoylglycerol + L-serine -> CMP + H+ + phosphatidylserine (dioctadec-11-enoyl, n-C18:1)  (cytosol)
   Genes: ACINNAV81_RS15985

78. Phosphatidylserine decarboxylase (n-C18:1), EC 4.1.1.65
   H+ + phosphatidylserine (dioctadec-11-enoyl, n-C18:1) -> CO2 + phosphatidylethanolamine (dioctadec-11-enoyl, n-C18:1)  (cytosol)
   Genes: ACINNAV81_RS17755

79. Lysophospholipase L1 (2-acylglycerophosphotidate, n-C18:1), EC 3.1.1.5
   1-octadec-11-enoyl-sn-glycerol 3-phosphate + H2O -> Glycerol 3-phosphate + H+ + octadecenoate (n-C18:1)  (cytosol)
   Genes: ACINNAV81_RS10725 or ACINNAV81_RS11985 or ACINNAV81_RS11005 or ACINNAV81_RS12190

80. anteisopentadecanoyl-glycerol-3-phosphate O-acyltransferase, EC 2.3.1.15
   fa4coa,Anteiso-C15:0 CoA Anteisopentadecanoyl-CoA + Glycerol 3-phosphate + H+ -> 1-anteisopentadecanoyl-sn-glycerol 3-phosphate (12-methyl-tetradecanoyl, anteiso-C15) + CoA  (cytosol)
   Genes: ACINNAV81_RS16360

81. anteisopentadecanoyl-1-acylglycerol-3-phosphate O-acyltransferase, EC 2.3.1.51
   1-anteisopentadecanoyl-sn-glycerol 3-phosphate (12-methyl-tetradecanoyl, anteiso-C15) + fa4coa,Anteiso-C15:0 CoA Anteisopentadecanoyl-CoA -> CoA + H+ + 1,2-dianteisopentadecanoyl-sn-glycerol 3-phosphate (12-methyl-tetradecanoyl, anteiso-C15)  (cytosol)
   Genes: ACINNAV81_RS15840 or ACINNAV81_RS14605

82. anteisopentadecanoyl-phosphatidate cytidylyltransferase, EC 2.7.7.41
   CTP + H+ + 1,2-dianteisopentadecanoyl-sn-glycerol 3-phosphate (12-methyl-tetradecanoyl, anteiso-C15) -> CDP-1,2-dianteisopentadecanoylglycerol (12-methyl-tetradecanoyl, anteiso-C15) + Diphosphate  (cytosol)
   Genes: ACINNAV81_RS10495

83. anteisopentadecanoyl-CDPdiacylglycerolsn-glycerol-3-phosphate 3-phosphatidyltransferase, EC 2.7.8.5
   CDP-1,2-dianteisopentadecanoylglycerol (12-methyl-tetradecanoyl, anteiso-C15) + Glycerol 3-phosphate -> CMP + H+ + Phosphatidylglycerophosphate (12-methyl-tetradecanoyl, anteiso-C15)  (cytosol)
   Genes: ACINNAV81_RS19810

84. anteisopentadecanoyl-Phosphatidylglycerophosphate phosphohydrolase, EC 3.1.3.27
   H2O + Phosphatidylglycerophosphate (12-methyl-tetradecanoyl, anteiso-C15) -> Phosphatidylglycerol (12-methyl-tetradecanoyl, anteiso-C15) + phosphate  (cytosol)
   Genes: ACINNAV81_RS0204890

85. anteisopentadecanoyl-CDPdiacylglycerol-serine O-phosphatidyltransferase, EC 2.7.8.8
   CDP-1,2-dianteisopentadecanoylglycerol (12-methyl-tetradecanoyl, anteiso-C15) + L-serine -> CMP + H+ + Phosphatidylserine (12-methyl-tetradecanoyl, anteiso-C15)  (cytosol)
   Genes: ACINNAV81_RS15985

86. anteisopentadecanoyl-phosphatidylserine decarboxylase, EC 4.1.1.65
   H+ + Phosphatidylserine (12-methyl-tetradecanoyl, anteiso-C15) -> CO2 + Phosphatidylethanolamine (12-methyl-tetradecanoyl, anteiso-C15)  (cytosol)
   Genes: ACINNAV81_RS17755

87. anteisoheptadecanoyl-glycerol-3-phosphate O-acyltransferase, EC 2.3.1.15
   fa12coa,Anteiso-C17:0 CoA Anteisoheptadecanoyl-CoA + Glycerol 3-phosphate -> 1-anteisoheptadecanoyl-sn-glycerol 3-phosphate (14-methyl-hexadecanoyl, anteiso-C17) + CoA  (cytosol)
   Genes: ACINNAV81_RS16360

88. anteisoheptadecanoyl-1-acylglycerol-3-phosphate O-acyltransferase, EC 2.3.1.51
   1-anteisoheptadecanoyl-sn-glycerol 3-phosphate (14-methyl-hexadecanoyl, anteiso-C17) + fa12coa,Anteiso-C17:0 CoA Anteisoheptadecanoyl-CoA -> CoA + 1,2-dianteisoheptadecanoyl-sn-glycerol 3-phosphate (14-methyl-hexadecanoyl, anteiso-C17)  (cytosol)
   Genes: ACINNAV81_RS14605 or ACINNAV81_RS15840

89. anteisoheptadecanoyl-phosphatidate cytidylyltransferase, EC 2.7.7.41
   CTP + H+ + 1,2-dianteisoheptadecanoyl-sn-glycerol 3-phosphate (14-methyl-hexadecanoyl, anteiso-C17) -> CDP-1,2-dianteisoheptadecanoylglycerol (14-methyl-hexadecanoyl, anteiso-C17) + Diphosphate  (cytosol)
   Genes: ACINNAV81_RS10495

90. anteisoheptadecanoyl-CDPdiacylglycerolsn-glycerol-3-phosphate 3-phosphatidyltransferase, EC 2.7.8.5
   CDP-1,2-dianteisoheptadecanoylglycerol (14-methyl-hexadecanoyl, anteiso-C17) + Glycerol 3-phosphate -> CMP + H+ + Phosphatidylglycerophosphate (14-methyl-hexadecanoyl, anteiso-C17)  (cytosol)
   Genes: ACINNAV81_RS19810

91. anteisoheptadecanoyl-Phosphatidylglycerophosphate phosphohydrolase, EC 3.1.3.27
   H2O + Phosphatidylglycerophosphate (14-methyl-hexadecanoyl, anteiso-C17) -> Phosphatidylglycerol (14-methyl-hexadecanoyl, anteiso-C17) + phosphate  (cytosol)
   Genes: ACINNAV81_RS0204890

92. anteisoheptadecanoyl-CDPdiacylglycerol-serine O-phosphatidyltransferase, EC 2.7.8.8
   CDP-1,2-dianteisoheptadecanoylglycerol (14-methyl-hexadecanoyl, anteiso-C17) + L-serine -> CMP + H+ + Phosphatidylserine (14-methyl-hexadecanoyl, anteiso-C17)  (cytosol)
   Genes: ACINNAV81_RS15985

93. anteisoheptadecanoyl-phosphatidylserine decarboxylase, EC 4.1.1.65
   H+ + Phosphatidylserine (14-methyl-hexadecanoyl, anteiso-C17) -> CO2 + Phosphatidylethanolamine (14-methyl-hexadecanoyl, anteiso-C17)  (cytosol)
   Genes: ACINNAV81_RS17755

94. isotetradecanoyl-glycerol-3-phosphate O-acyltransferase, EC 2.3.1.15
   Glycerol 3-phosphate + H+ + fa1coa,Iso-C14:0 CoA Isotetradecanoyl-CoA -> 1-isotetradecanoyl-sn-glycerol 3-phosphate (12-methyl-tridecanoyl, iso-C14) + CoA  (cytosol)
   Genes: ACINNAV81_RS16360

95. isotetradecanoyl-1-acylglycerol-3-phosphate O-acyltransferase, EC 2.3.1.51
   1-isotetradecanoyl-sn-glycerol 3-phosphate (12-methyl-tridecanoyl, iso-C14) + fa1coa,Iso-C14:0 CoA Isotetradecanoyl-CoA -> CoA + H+ + 1,2-diisotetradecanoyl-sn-glycerol 3-phosphate (12-methyl-tridecanoyl, iso-C14)  (cytosol)
   Genes: ACINNAV81_RS14605 or ACINNAV81_RS15840

Subsystem: Glycerophospholipid metabolism